# Diacylglycerol kinase zeta (gene DGKZ, UniProt Q13574, HMDBP00246, locus 11p11.2); also called DAG kinase zeta, DGK-zeta, Diglyceride kinase zeta (part 7 of 12)

Organism: Homo sapiens

## Associated metabolites
PA(20:4(5Z,8Z,11Z,14Z)-OH(18R)/i-15:0); PA(20:4(5Z,8Z,11Z,14Z)-OH(18R)/i-16:0); PA(20:4(5Z,8Z,11Z,14Z)-OH(18R)/i-17:0); PA(20:4(5Z,8Z,11Z,14Z)-OH(18R)/i-18:0); PA(20:4(5Z,8Z,11Z,14Z)-OH(18R)/i-19:0); PA(20:4(5Z,8Z,11Z,14Z)-OH(18R)/i-20:0); PA(20:4(5Z,8Z,11Z,14Z)-OH(18R)/i-21:0); PA(20:4(5Z,8Z,11Z,14Z)-OH(18R)/i-22:0); PA(20:4(5Z,8Z,11Z,14Z)-OH(18R)/i-24:0); PA(20:4(5Z,8Z,11Z,14Z)-OH(18R)/P-16:0); PA(20:4(5Z,8Z,11Z,14Z)-OH(19S)/10:0); PA(20:4(5Z,8Z,11Z,14Z)-OH(19S)/12:0); PA(20:4(5Z,8Z,11Z,14Z)-OH(19S)/13:0); PA(20:4(5Z,8Z,11Z,14Z)-OH(19S)/14:0); PA(20:4(5Z,8Z,11Z,14Z)-OH(19S)/14:1(9Z)); PA(20:4(5Z,8Z,11Z,14Z)-OH(19S)/15:0); PA(20:4(5Z,8Z,11Z,14Z)-OH(19S)/16:0); PA(20:4(5Z,8Z,11Z,14Z)-OH(19S)/16:1(9Z)); PA(20:4(5Z,8Z,11Z,14Z)-OH(19S)/17:0); PA(20:4(5Z,8Z,11Z,14Z)-OH(19S)/18:0); PA(20:4(5Z,8Z,11Z,14Z)-OH(19S)/18:1(11Z)); PA(20:4(5Z,8Z,11Z,14Z)-OH(19S)/18:1(9Z)); PA(20:4(5Z,8Z,11Z,14Z)-OH(19S)/18:2(9Z,11Z)); PA(20:4(5Z,8Z,11Z,14Z)-OH(19S)/18:2(9Z,12Z)); PA(20:4(5Z,8Z,11Z,14Z)-OH(19S)/18:3(6Z,9Z,12Z)); PA(20:4(5Z,8Z,11Z,14Z)-OH(19S)/18:3(9Z,12Z,15Z)); PA(20:4(5Z,8Z,11Z,14Z)-OH(19S)/18:4(6Z,9Z,12Z,15Z)); PA(20:4(5Z,8Z,11Z,14Z)-OH(19S)/19:0); PA(20:4(5Z,8Z,11Z,14Z)-OH(19S)/19:2(10Z,13Z)); PA(20:4(5Z,8Z,11Z,14Z)-OH(19S)/20:0); PA(20:4(5Z,8Z,11Z,14Z)-OH(19S)/20:1(11Z)); PA(20:4(5Z,8Z,11Z,14Z)-OH(19S)/20:2(11Z,14Z)); PA(20:4(5Z,8Z,11Z,14Z)-OH(19S)/20:3(5Z,8Z,11Z)); PA(20:4(5Z,8Z,11Z,14Z)-OH(19S)/20:3(8Z,11Z,14Z)); PA(20:4(5Z,8Z,11Z,14Z)-OH(19S)/20:4(5Z,8Z,11Z,14Z)); PA(20:4(5Z,8Z,11Z,14Z)-OH(19S)/20:4(8Z,11Z,14Z,17Z)); PA(20:4(5Z,8Z,11Z,14Z)-OH(19S)/20:5(5Z,8Z,11Z,14Z,17Z)); PA(20:4(5Z,8Z,11Z,14Z)-OH(19S)/21:0); PA(20:4(5Z,8Z,11Z,14Z)-OH(19S)/22:0); PA(20:4(5Z,8Z,11Z,14Z)-OH(19S)/22:1(13Z)); PA(20:4(5Z,8Z,11Z,14Z)-OH(19S)/22:2(13Z,16Z)); PA(20:4(5Z,8Z,11Z,14Z)-OH(19S)/22:4(7Z,10Z,13Z,16Z)); PA(20:4(5Z,8Z,11Z,14Z)-OH(19S)/22:5(4Z,7Z,10Z,13Z,16Z)); PA(20:4(5Z,8Z,11Z,14Z)-OH(19S)/22:5(7Z,10Z,13Z,16Z,19Z)); PA(20:4(5Z,8Z,11Z,14Z)-OH(19S)/22:6(4Z,7Z,10Z,13Z,16Z,19Z)); PA(20:4(5Z,8Z,11Z,14Z)-OH(19S)/24:0); PA(20:4(5Z,8Z,11Z,14Z)-OH(19S)/24:1(15Z)); PA(20:4(5Z,8Z,11Z,14Z)-OH(19S)/2:0); PA(20:4(5Z,8Z,11Z,14Z)-OH(19S)/8:0); PA(20:4(5Z,8Z,11Z,14Z)-OH(19S)/a-13:0); PA(20:4(5Z,8Z,11Z,14Z)-OH(19S)/a-15:0); PA(20:4(5Z,8Z,11Z,14Z)-OH(19S)/a-17:0); PA(20:4(5Z,8Z,11Z,14Z)-OH(19S)/a-21:0); PA(20:4(5Z,8Z,11Z,14Z)-OH(19S)/a-25:0); PA(20:4(5Z,8Z,11Z,14Z)-OH(19S)/i-12:0); PA(20:4(5Z,8Z,11Z,14Z)-OH(19S)/i-13:0); PA(20:4(5Z,8Z,11Z,14Z)-OH(19S)/i-14:0); PA(20:4(5Z,8Z,11Z,14Z)-OH(19S)/i-15:0); PA(20:4(5Z,8Z,11Z,14Z)-OH(19S)/i-16:0); PA(20:4(5Z,8Z,11Z,14Z)-OH(19S)/i-17:0); PA(20:4(5Z,8Z,11Z,14Z)-OH(19S)/i-18:0); PA(20:4(5Z,8Z,11Z,14Z)-OH(19S)/i-19:0); PA(20:4(5Z,8Z,11Z,14Z)-OH(19S)/i-20:0); PA(20:4(5Z,8Z,11Z,14Z)-OH(19S)/i-21:0); PA(20:4(5Z,8Z,11Z,14Z)-OH(19S)/i-22:0); PA(20:4(5Z,8Z,11Z,14Z)-OH(19S)/i-24:0); PA(20:4(5Z,8Z,11Z,14Z)-OH(19S)/P-16:0); PA(20:4(5Z,8Z,11Z,14Z)-OH(20)/10:0); PA(20:4(5Z,8Z,11Z,14Z)-OH(20)/12:0); PA(20:4(5Z,8Z,11Z,14Z)-OH(20)/13:0); PA(20:4(5Z,8Z,11Z,14Z)-OH(20)/14:0); PA(20:4(5Z,8Z,11Z,14Z)-OH(20)/14:1(9Z)); PA(20:4(5Z,8Z,11Z,14Z)-OH(20)/15:0); PA(20:4(5Z,8Z,11Z,14Z)-OH(20)/16:0); PA(20:4(5Z,8Z,11Z,14Z)-OH(20)/16:1(9Z)); PA(20:4(5Z,8Z,11Z,14Z)-OH(20)/17:0); PA(20:4(5Z,8Z,11Z,14Z)-OH(20)/18:0); PA(20:4(5Z,8Z,11Z,14Z)-OH(20)/18:1(11Z)); PA(20:4(5Z,8Z,11Z,14Z)-OH(20)/18:1(9Z)); PA(20:4(5Z,8Z,11Z,14Z)-OH(20)/18:2(9Z,11Z)); PA(20:4(5Z,8Z,11Z,14Z)-OH(20)/18:2(9Z,12Z)); PA(20:4(5Z,8Z,11Z,14Z)-OH(20)/18:3(6Z,9Z,12Z)); PA(20:4(5Z,8Z,11Z,14Z)-OH(20)/18:3(9Z,12Z,15Z)); PA(20:4(5Z,8Z,11Z,14Z)-OH(20)/18:4(6Z,9Z,12Z,15Z)); PA(20:4(5Z,8Z,11Z,14Z)-OH(20)/19:0); PA(20:4(5Z,8Z,11Z,14Z)-OH(20)/19:2(10Z,13Z)); PA(20:4(5Z,8Z,11Z,14Z)-OH(20)/20:0); PA(20:4(5Z,8Z,11Z,14Z)-OH(20)/20:1(11Z)); PA(20:4(5Z,8Z,11Z,14Z)-OH(20)/20:2(11Z,14Z)); PA(20:4(5Z,8Z,11Z,14Z)-OH(20)/20:3(5Z,8Z,11Z)); PA(20:4(5Z,8Z,11Z,14Z)-OH(20)/20:3(8Z,11Z,14Z)); PA(20:4(5Z,8Z,11Z,14Z)-OH(20)/20:4(5Z,8Z,11Z,14Z)); PA(20:4(5Z,8Z,11Z,14Z)-OH(20)/20:4(8Z,11Z,14Z,17Z)); PA(20:4(5Z,8Z,11Z,14Z)-OH(20)/20:5(5Z,8Z,11Z,14Z,17Z)); PA(20:4(5Z,8Z,11Z,14Z)-OH(20)/21:0); PA(20:4(5Z,8Z,11Z,14Z)-OH(20)/22:0); PA(20:4(5Z,8Z,11Z,14Z)-OH(20)/22:1(13Z)); PA(20:4(5Z,8Z,11Z,14Z)-OH(20)/22:2(13Z,16Z)); PA(20:4(5Z,8Z,11Z,14Z)-OH(20)/22:4(7Z,10Z,13Z,16Z)); PA(20:4(5Z,8Z,11Z,14Z)-OH(20)/22:5(4Z,7Z,10Z,13Z,16Z)); PA(20:4(5Z,8Z,11Z,14Z)-OH(20)/22:5(7Z,10Z,13Z,16Z,19Z)); PA(20:4(5Z,8Z,11Z,14Z)-OH(20)/22:6(4Z,7Z,10Z,13Z,16Z,19Z)); PA(20:4(5Z,8Z,11Z,14Z)-OH(20)/24:0); PA(20:4(5Z,8Z,11Z,14Z)-OH(20)/24:1(15Z)); PA(20:4(5Z,8Z,11Z,14Z)-OH(20)/2:0); PA(20:4(5Z,8Z,11Z,14Z)-OH(20)/8:0); PA(20:4(5Z,8Z,11Z,14Z)-OH(20)/a-13:0); PA(20:4(5Z,8Z,11Z,14Z)-OH(20)/a-15:0); PA(20:4(5Z,8Z,11Z,14Z)-OH(20)/a-17:0); PA(20:4(5Z,8Z,11Z,14Z)-OH(20)/a-21:0); PA(20:4(5Z,8Z,11Z,14Z)-OH(20)/a-25:0); PA(20:4(5Z,8Z,11Z,14Z)-OH(20)/i-12:0); PA(20:4(5Z,8Z,11Z,14Z)-OH(20)/i-13:0); PA(20:4(5Z,8Z,11Z,14Z)-OH(20)/i-14:0); PA(20:4(5Z,8Z,11Z,14Z)-OH(20)/i-15:0); PA(20:4(5Z,8Z,11Z,14Z)-OH(20)/i-16:0); PA(20:4(5Z,8Z,11Z,14Z)-OH(20)/i-17:0); PA(20:4(5Z,8Z,11Z,14Z)-OH(20)/i-18:0); PA(20:4(5Z,8Z,11Z,14Z)-OH(20)/i-19:0); PA(20:4(5Z,8Z,11Z,14Z)-OH(20)/i-20:0); PA(20:4(5Z,8Z,11Z,14Z)-OH(20)/i-21:0); PA(20:4(5Z,8Z,11Z,14Z)-OH(20)/i-22:0); PA(20:4(5Z,8Z,11Z,14Z)-OH(20)/i-24:0); PA(20:4(5Z,8Z,11Z,14Z)-OH(20)/P-16:0); PA(20:4(5Z,8Z,11Z,14Z)/14:0); PA(20:4(5Z,8Z,11Z,14Z)/14:1(9Z)); PA(20:4(5Z,8Z,11Z,14Z)/15:0); PA(20:4(5Z,8Z,11Z,14Z)/16:0); PA(20:4(5Z,8Z,11Z,14Z)/16:1(9Z)); PA(20:4(5Z,8Z,11Z,14Z)/18:0); PA(20:4(5Z,8Z,11Z,14Z)/18:1(11Z)); PA(20:4(5Z,8Z,11Z,14Z)/18:1(12Z)-2OH(9,10)); PA(20:4(5Z,8Z,11Z,14Z)/18:1(12Z)-O(9S,10R)); PA(20:4(5Z,8Z,11Z,14Z)/18:1(9Z)); PA(20:4(5Z,8Z,11Z,14Z)/18:1(9Z)-O(12,13)); PA(20:4(5Z,8Z,11Z,14Z)/18:2(10E,12Z)+=O(9)); PA(20:4(5Z,8Z,11Z,14Z)/18:2(9Z,11E)+=O(13)); PA(20:4(5Z,8Z,11Z,14Z)/18:2(9Z,12Z)); PA(20:4(5Z,8Z,11Z,14Z)/18:3(10,12,15)-OH(9)); PA(20:4(5Z,8Z,11Z,14Z)/18:3(6Z,9Z,12Z)); PA(20:4(5Z,8Z,11Z,14Z)/18:3(9,11,15)-OH(13)); PA(20:4(5Z,8Z,11Z,14Z)/18:3(9Z,12Z,15Z)); PA(20:4(5Z,8Z,11Z,14Z)/18:4(6Z,9Z,12Z,15Z)); PA(20:4(5Z,8Z,11Z,14Z)/20:0); PA(20:4(5Z,8Z,11Z,14Z)/20:1(11Z)); PA(20:4(5Z,8Z,11Z,14Z)/20:2(11Z,14Z)); PA(20:4(5Z,8Z,11Z,14Z)/20:3(5Z,11Z,14Z)-O(8,9)); PA(20:4(5Z,8Z,11Z,14Z)/20:3(5Z,8Z,11Z)); PA(20:4(5Z,8Z,11Z,14Z)/20:3(5Z,8Z,11Z)-O(14R,15S)); PA(20:4(5Z,8Z,11Z,14Z)/20:3(5Z,8Z,14Z)-O(11S,12R)); PA(20:4(5Z,8Z,11Z,14Z)/20:3(6,8,11)-OH(5)); PA(20:4(5Z,8Z,11Z,14Z)/20:3(8Z,11Z,14Z)); PA(20:4(5Z,8Z,11Z,14Z)/20:3(8Z,11Z,14Z)-2OH(5,6)); PA(20:4(5Z,8Z,11Z,14Z)/20:3(8Z,11Z,14Z)-O(5,6)); PA(20:4(5Z,8Z,11Z,14Z)/20:4(5E,8Z,12Z,14Z)-OH(11R)); PA(20:4(5Z,8Z,11Z,14Z)/20:4(5Z,7E,11Z,14Z)-OH(9)); PA(20:4(5Z,8Z,11Z,14Z)/20:4(5Z,8Z,10E,14Z)-OH(12S)); PA(20:4(5Z,8Z,11Z,14Z)/20:4(5Z,8Z,11Z,13E)+=O(15)); PA(20:4(5Z,8Z,11Z,14Z)/20:4(5Z,8Z,11Z,13E)-OH(15S)); PA(20:4(5Z,8Z,11Z,14Z)/20:4(5Z,8Z,11Z,14Z)); PA(20:4(5Z,8Z,11Z,14Z)/20:4(5Z,8Z,11Z,14Z)-OH(16R)); PA(20:4(5Z,8Z,11Z,14Z)/20:4(5Z,8Z,11Z,14Z)-OH(17)); PA(20:4(5Z,8Z,11Z,14Z)/20:4(5Z,8Z,11Z,14Z)-OH(18R)); PA(20:4(5Z,8Z,11Z,14Z)/20:4(5Z,8Z,11Z,14Z)-OH(19S)); PA(20:4(5Z,8Z,11Z,14Z)/20:4(5Z,8Z,11Z,14Z)-OH(20)); PA(20:4(5Z,8Z,11Z,14Z)/20:4(6E,8Z,11Z,13E)-2OH(5S,15S)); PA(20:4(5Z,8Z,11Z,14Z)/20:4(6E,8Z,11Z,14Z)+=O(5)); PA(20:4(5Z,8Z,11Z,14Z)/20:4(6E,8Z,11Z,14Z)-OH(5S)); PA(20:4(5Z,8Z,11Z,14Z)/20:4(6Z,8E,10E,14Z)-2OH(5S,12R)); PA(20:4(5Z,8Z,11Z,14Z)/20:4(7E,9E,11Z,13E)-3OH(5S,6R,15S)); PA(20:4(5Z,8Z,11Z,14Z)/20:4(8Z,11Z,14Z,17Z)); PA(20:4(5Z,8Z,11Z,14Z)/20:4(8Z,11Z,14Z,17Z)-2OH(5S,6R)); PA(20:4(5Z,8Z,11Z,14Z)/20:5(5Z,8Z,10E,14Z,17Z)-OH(12)); PA(20:4(5Z,8Z,11Z,14Z)/20:5(5Z,8Z,11Z,14Z,16E)-OH(18)); PA(20:4(5Z,8Z,11Z,14Z)/20:5(5Z,8Z,11Z,14Z,16E)-OH(18R)); PA(20:4(5Z,8Z,11Z,14Z)/20:5(5Z,8Z,11Z,14Z,17Z)); PA(20:4(5Z,8Z,11Z,14Z)/20:5(6E,8Z,11Z,14Z,17Z)-OH(5)); PA(20:4(5Z,8Z,11Z,14Z)/20:5(7Z,9Z,11E,13E,17Z)-3OH(5,6,15)); PA(20:4(5Z,8Z,11Z,14Z)/22:0); PA(20:4(5Z,8Z,11Z,14Z)/22:1(13Z)); PA(20:4(5Z,8Z,11Z,14Z)/22:2(13Z,16Z)); PA(20:4(5Z,8Z,11Z,14Z)/22:4(7Z,10Z,13Z,16Z)); PA(20:4(5Z,8Z,11Z,14Z)/22:5(4Z,7Z,10Z,13Z,16Z)); PA(20:4(5Z,8Z,11Z,14Z)/22:5(4Z,7Z,10Z,13Z,19Z)-O(16,17)); PA(20:4(5Z,8Z,11Z,14Z)/22:5(7Z,10Z,13Z,16Z,19Z)); PA(20:4(5Z,8Z,11Z,14Z)/22:6(4Z,7Z,10Z,12E,16Z,19Z)-OH(14)); PA(20:4(5Z,8Z,11Z,14Z)/22:6(4Z,7Z,10Z,13E,15E,19Z)-OH(17)); PA(20:4(5Z,8Z,11Z,14Z)/22:6(4Z,7Z,10Z,13Z,16Z,19Z)); PA(20:4(5Z,8Z,11Z,14Z)/22:6(4Z,7Z,11E,13Z,15E,19Z)-2OH(10S,17)); PA(20:4(5Z,8Z,11Z,14Z)/22:6(4Z,8Z,10Z,13Z,16Z,19Z)-OH(7)); PA(20:4(5Z,8Z,11Z,14Z)/22:6(5Z,7Z,10Z,13Z,16Z,19Z)-OH(4)); PA(20:4(5Z,8Z,11Z,14Z)/22:6(5Z,8E,10Z,13Z,15E,19Z)-2OH(7S, 17S)); PA(20:4(5Z,8Z,11Z,14Z)/24:0); PA(20:4(5Z,8Z,11Z,14Z)/24:1(15Z)); PA(20:4(5Z,8Z,11Z,14Z)/5-iso PGF2VI); PA(20:4(5Z,8Z,11Z,14Z)/6 keto-PGF1alpha); PA(20:4(5Z,8Z,11Z,14Z)/LTE4); PA(20:4(5Z,8Z,11Z,14Z)/PGD1); PA(20:4(5Z,8Z,11Z,14Z)/PGD2); PA(20:4(5Z,8Z,11Z,14Z)/PGE1); PA(20:4(5Z,8Z,11Z,14Z)/PGE2); PA(20:4(5Z,8Z,11Z,14Z)/PGF1alpha); PA(20:4(5Z,8Z,11Z,14Z)/PGF2alpha); PA(20:4(5Z,8Z,11Z,14Z)/PGJ2); PA(20:4(5Z,8Z,11Z,14Z)/TXB2); PA(20:4(6E,8Z,11Z,13E)-2OH(5S,15S)/10:0); PA(20:4(6E,8Z,11Z,13E)-2OH(5S,15S)/12:0); PA(20:4(6E,8Z,11Z,13E)-2OH(5S,15S)/13:0); PA(20:4(6E,8Z,11Z,13E)-2OH(5S,15S)/14:0); PA(20:4(6E,8Z,11Z,13E)-2OH(5S,15S)/14:1(9Z)); PA(20:4(6E,8Z,11Z,13E)-2OH(5S,15S)/15:0); PA(20:4(6E,8Z,11Z,13E)-2OH(5S,15S)/16:0); PA(20:4(6E,8Z,11Z,13E)-2OH(5S,15S)/16:1(9Z)); PA(20:4(6E,8Z,11Z,13E)-2OH(5S,15S)/17:0); PA(20:4(6E,8Z,11Z,13E)-2OH(5S,15S)/18:0); PA(20:4(6E,8Z,11Z,13E)-2OH(5S,15S)/18:1(11Z)); PA(20:4(6E,8Z,11Z,13E)-2OH(5S,15S)/18:1(9Z)); PA(20:4(6E,8Z,11Z,13E)-2OH(5S,15S)/18:2(9Z,11Z)); PA(20:4(6E,8Z,11Z,13E)-2OH(5S,15S)/18:2(9Z,12Z)); PA(20:4(6E,8Z,11Z,13E)-2OH(5S,15S)/18:3(6Z,9Z,12Z)); PA(20:4(6E,8Z,11Z,13E)-2OH(5S,15S)/18:3(9Z,12Z,15Z)); PA(20:4(6E,8Z,11Z,13E)-2OH(5S,15S)/18:4(6Z,9Z,12Z,15Z)); PA(20:4(6E,8Z,11Z,13E)-2OH(5S,15S)/19:0); PA(20:4(6E,8Z,11Z,13E)-2OH(5S,15S)/19:2(10Z,13Z)); PA(20:4(6E,8Z,11Z,13E)-2OH(5S,15S)/20:0); PA(20:4(6E,8Z,11Z,13E)-2OH(5S,15S)/20:1(11Z)); PA(20:4(6E,8Z,11Z,13E)-2OH(5S,15S)/20:2(11Z,14Z)); PA(20:4(6E,8Z,11Z,13E)-2OH(5S,15S)/20:3(5Z,8Z,11Z)); PA(20:4(6E,8Z,11Z,13E)-2OH(5S,15S)/20:3(8Z,11Z,14Z)); PA(20:4(6E,8Z,11Z,13E)-2OH(5S,15S)/20:4(5Z,8Z,11Z,14Z)); PA(20:4(6E,8Z,11Z,13E)-2OH(5S,15S)/20:4(8Z,11Z,14Z,17Z)); PA(20:4(6E,8Z,11Z,13E)-2OH(5S,15S)/20:5(5Z,8Z,11Z,14Z,17Z)); PA(20:4(6E,8Z,11Z,13E)-2OH(5S,15S)/21:0); PA(20:4(6E,8Z,11Z,13E)-2OH(5S,15S)/22:0); PA(20:4(6E,8Z,11Z,13E)-2OH(5S,15S)/22:1(13Z)); PA(20:4(6E,8Z,11Z,13E)-2OH(5S,15S)/22:2(13Z,16Z)); PA(20:4(6E,8Z,11Z,13E)-2OH(5S,15S)/22:4(7Z,10Z,13Z,16Z)); PA(20:4(6E,8Z,11Z,13E)-2OH(5S,15S)/22:5(4Z,7Z,10Z,13Z,16Z)); PA(20:4(6E,8Z,11Z,13E)-2OH(5S,15S)/22:5(7Z,10Z,13Z,16Z,19Z)); PA(20:4(6E,8Z,11Z,13E)-2OH(5S,15S)/22:6(4Z,7Z,10Z,13Z,16Z,19Z)); PA(20:4(6E,8Z,11Z,13E)-2OH(5S,15S)/24:0); PA(20:4(6E,8Z,11Z,13E)-2OH(5S,15S)/24:1(15Z)); PA(20:4(6E,8Z,11Z,13E)-2OH(5S,15S)/2:0); PA(20:4(6E,8Z,11Z,13E)-2OH(5S,15S)/8:0); PA(20:4(6E,8Z,11Z,13E)-2OH(5S,15S)/a-13:0); PA(20:4(6E,8Z,11Z,13E)-2OH(5S,15S)/a-15:0); PA(20:4(6E,8Z,11Z,13E)-2OH(5S,15S)/a-17:0); PA(20:4(6E,8Z,11Z,13E)-2OH(5S,15S)/a-21:0); PA(20:4(6E,8Z,11Z,13E)-2OH(5S,15S)/a-25:0); PA(20:4(6E,8Z,11Z,13E)-2OH(5S,15S)/i-12:0); PA(20:4(6E,8Z,11Z,13E)-2OH(5S,15S)/i-13:0); PA(20:4(6E,8Z,11Z,13E)-2OH(5S,15S)/i-14:0); PA(20:4(6E,8Z,11Z,13E)-2OH(5S,15S)/i-15:0); PA(20:4(6E,8Z,11Z,13E)-2OH(5S,15S)/i-16:0); PA(20:4(6E,8Z,11Z,13E)-2OH(5S,15S)/i-17:0); PA(20:4(6E,8Z,11Z,13E)-2OH(5S,15S)/i-18:0); PA(20:4(6E,8Z,11Z,13E)-2OH(5S,15S)/i-19:0); PA(20:4(6E,8Z,11Z,13E)-2OH(5S,15S)/i-20:0); PA(20:4(6E,8Z,11Z,13E)-2OH(5S,15S)/i-21:0); PA(20:4(6E,8Z,11Z,13E)-2OH(5S,15S)/i-22:0); PA(20:4(6E,8Z,11Z,13E)-2OH(5S,15S)/i-24:0); PA(20:4(6E,8Z,11Z,13E)-2OH(5S,15S)/P-16:0); PA(20:4(6E,8Z,11Z,14Z)+=O(5)/10:0); PA(20:4(6E,8Z,11Z,14Z)+=O(5)/12:0); PA(20:4(6E,8Z,11Z,14Z)+=O(5)/13:0); PA(20:4(6E,8Z,11Z,14Z)+=O(5)/14:0); PA(20:4(6E,8Z,11Z,14Z)+=O(5)/14:1(9Z)); PA(20:4(6E,8Z,11Z,14Z)+=O(5)/15:0); PA(20:4(6E,8Z,11Z,14Z)+=O(5)/16:0); PA(20:4(6E,8Z,11Z,14Z)+=O(5)/16:1(9Z)); PA(20:4(6E,8Z,11Z,14Z)+=O(5)/17:0); PA(20:4(6E,8Z,11Z,14Z)+=O(5)/18:0); PA(20:4(6E,8Z,11Z,14Z)+=O(5)/18:1(11Z)); PA(20:4(6E,8Z,11Z,14Z)+=O(5)/18:1(9Z)); PA(20:4(6E,8Z,11Z,14Z)+=O(5)/18:2(9Z,11Z)); PA(20:4(6E,8Z,11Z,14Z)+=O(5)/18:2(9Z,12Z)); PA(20:4(6E,8Z,11Z,14Z)+=O(5)/18:3(6Z,9Z,12Z)); PA(20:4(6E,8Z,11Z,14Z)+=O(5)/18:3(9Z,12Z,15Z)); PA(20:4(6E,8Z,11Z,14Z)+=O(5)/18:4(6Z,9Z,12Z,15Z)); PA(20:4(6E,8Z,11Z,14Z)+=O(5)/19:0); PA(20:4(6E,8Z,11Z,14Z)+=O(5)/19:2(10Z,13Z)); PA(20:4(6E,8Z,11Z,14Z)+=O(5)/20:0); PA(20:4(6E,8Z,11Z,14Z)+=O(5)/20:1(11Z)); PA(20:4(6E,8Z,11Z,14Z)+=O(5)/20:2(11Z,14Z)); PA(20:4(6E,8Z,11Z,14Z)+=O(5)/20:3(5Z,8Z,11Z)); PA(20:4(6E,8Z,11Z,14Z)+=O(5)/20:3(8Z,11Z,14Z)); PA(20:4(6E,8Z,11Z,14Z)+=O(5)/20:4(5Z,8Z,11Z,14Z)); PA(20:4(6E,8Z,11Z,14Z)+=O(5)/20:4(8Z,11Z,14Z,17Z)); PA(20:4(6E,8Z,11Z,14Z)+=O(5)/20:5(5Z,8Z,11Z,14Z,17Z)); PA(20:4(6E,8Z,11Z,14Z)+=O(5)/21:0); PA(20:4(6E,8Z,11Z,14Z)+=O(5)/22:0); PA(20:4(6E,8Z,11Z,14Z)+=O(5)/22:1(13Z)); PA(20:4(6E,8Z,11Z,14Z)+=O(5)/22:2(13Z,16Z)); PA(20:4(6E,8Z,11Z,14Z)+=O(5)/22:4(7Z,10Z,13Z,16Z)); PA(20:4(6E,8Z,11Z,14Z)+=O(5)/22:5(4Z,7Z,10Z,13Z,16Z)); PA(20:4(6E,8Z,11Z,14Z)+=O(5)/22:5(7Z,10Z,13Z,16Z,19Z)); PA(20:4(6E,8Z,11Z,14Z)+=O(5)/22:6(4Z,7Z,10Z,13Z,16Z,19Z)); PA(20:4(6E,8Z,11Z,14Z)+=O(5)/24:0); PA(20:4(6E,8Z,11Z,14Z)+=O(5)/24:1(15Z)); PA(20:4(6E,8Z,11Z,14Z)+=O(5)/2:0); PA(20:4(6E,8Z,11Z,14Z)+=O(5)/8:0); PA(20:4(6E,8Z,11Z,14Z)+=O(5)/a-13:0); PA(20:4(6E,8Z,11Z,14Z)+=O(5)/a-15:0); PA(20:4(6E,8Z,11Z,14Z)+=O(5)/a-17:0); PA(20:4(6E,8Z,11Z,14Z)+=O(5)/a-21:0); PA(20:4(6E,8Z,11Z,14Z)+=O(5)/a-25:0); PA(20:4(6E,8Z,11Z,14Z)+=O(5)/i-12:0); PA(20:4(6E,8Z,11Z,14Z)+=O(5)/i-13:0); PA(20:4(6E,8Z,11Z,14Z)+=O(5)/i-14:0); PA(20:4(6E,8Z,11Z,14Z)+=O(5)/i-15:0); PA(20:4(6E,8Z,11Z,14Z)+=O(5)/i-16:0); PA(20:4(6E,8Z,11Z,14Z)+=O(5)/i-17:0); PA(20:4(6E,8Z,11Z,14Z)+=O(5)/i-18:0); PA(20:4(6E,8Z,11Z,14Z)+=O(5)/i-19:0); PA(20:4(6E,8Z,11Z,14Z)+=O(5)/i-20:0); PA(20:4(6E,8Z,11Z,14Z)+=O(5)/i-21:0); PA(20:4(6E,8Z,11Z,14Z)+=O(5)/i-22:0); PA(20:4(6E,8Z,11Z,14Z)+=O(5)/i-24:0); PA(20:4(6E,8Z,11Z,14Z)+=O(5)/P-16:0); PA(20:4(6E,8Z,11Z,14Z)-OH(5S)/10:0); PA(20:4(6E,8Z,11Z,14Z)-OH(5S)/12:0); PA(20:4(6E,8Z,11Z,14Z)-OH(5S)/13:0); PA(20:4(6E,8Z,11Z,14Z)-OH(5S)/14:0); PA(20:4(6E,8Z,11Z,14Z)-OH(5S)/14:1(9Z)); PA(20:4(6E,8Z,11Z,14Z)-OH(5S)/15:0); PA(20:4(6E,8Z,11Z,14Z)-OH(5S)/16:0); PA(20:4(6E,8Z,11Z,14Z)-OH(5S)/16:1(9Z)); PA(20:4(6E,8Z,11Z,14Z)-OH(5S)/17:0); PA(20:4(6E,8Z,11Z,14Z)-OH(5S)/18:0); PA(20:4(6E,8Z,11Z,14Z)-OH(5S)/18:1(11Z)); PA(20:4(6E,8Z,11Z,14Z)-OH(5S)/18:1(9Z)); PA(20:4(6E,8Z,11Z,14Z)-OH(5S)/18:2(9Z,11Z)); PA(20:4(6E,8Z,11Z,14Z)-OH(5S)/18:2(9Z,12Z)); PA(20:4(6E,8Z,11Z,14Z)-OH(5S)/18:3(6Z,9Z,12Z)); PA(20:4(6E,8Z,11Z,14Z)-OH(5S)/18:3(9Z,12Z,15Z)); PA(20:4(6E,8Z,11Z,14Z)-OH(5S)/18:4(6Z,9Z,12Z,15Z)); PA(20:4(6E,8Z,11Z,14Z)-OH(5S)/19:0); PA(20:4(6E,8Z,11Z,14Z)-OH(5S)/19:2(10Z,13Z)); PA(20:4(6E,8Z,11Z,14Z)-OH(5S)/20:0); PA(20:4(6E,8Z,11Z,14Z)-OH(5S)/20:1(11Z)); PA(20:4(6E,8Z,11Z,14Z)-OH(5S)/20:2(11Z,14Z)); PA(20:4(6E,8Z,11Z,14Z)-OH(5S)/20:3(5Z,8Z,11Z)); PA(20:4(6E,8Z,11Z,14Z)-OH(5S)/20:3(8Z,11Z,14Z)); PA(20:4(6E,8Z,11Z,14Z)-OH(5S)/20:4(5Z,8Z,11Z,14Z)); PA(20:4(6E,8Z,11Z,14Z)-OH(5S)/20:4(8Z,11Z,14Z,17Z)); PA(20:4(6E,8Z,11Z,14Z)-OH(5S)/20:5(5Z,8Z,11Z,14Z,17Z)); PA(20:4(6E,8Z,11Z,14Z)-OH(5S)/21:0); PA(20:4(6E,8Z,11Z,14Z)-OH(5S)/22:0); PA(20:4(6E,8Z,11Z,14Z)-OH(5S)/22:1(13Z)); PA(20:4(6E,8Z,11Z,14Z)-OH(5S)/22:2(13Z,16Z)); PA(20:4(6E,8Z,11Z,14Z)-OH(5S)/22:4(7Z,10Z,13Z,16Z)); PA(20:4(6E,8Z,11Z,14Z)-OH(5S)/22:5(4Z,7Z,10Z,13Z,16Z)); PA(20:4(6E,8Z,11Z,14Z)-OH(5S)/22:5(7Z,10Z,13Z,16Z,19Z)); PA(20:4(6E,8Z,11Z,14Z)-OH(5S)/22:6(4Z,7Z,10Z,13Z,16Z,19Z)); PA(20:4(6E,8Z,11Z,14Z)-OH(5S)/24:0); PA(20:4(6E,8Z,11Z,14Z)-OH(5S)/24:1(15Z)); PA(20:4(6E,8Z,11Z,14Z)-OH(5S)/2:0); PA(20:4(6E,8Z,11Z,14Z)-OH(5S)/8:0); PA(20:4(6E,8Z,11Z,14Z)-OH(5S)/a-13:0); PA(20:4(6E,8Z,11Z,14Z)-OH(5S)/a-15:0); PA(20:4(6E,8Z,11Z,14Z)-OH(5S)/a-17:0); PA(20:4(6E,8Z,11Z,14Z)-OH(5S)/a-21:0); PA(20:4(6E,8Z,11Z,14Z)-OH(5S)/a-25:0); PA(20:4(6E,8Z,11Z,14Z)-OH(5S)/i-12:0); PA(20:4(6E,8Z,11Z,14Z)-OH(5S)/i-13:0); PA(20:4(6E,8Z,11Z,14Z)-OH(5S)/i-14:0); PA(20:4(6E,8Z,11Z,14Z)-OH(5S)/i-15:0); PA(20:4(6E,8Z,11Z,14Z)-OH(5S)/i-16:0); PA(20:4(6E,8Z,11Z,14Z)-OH(5S)/i-17:0); PA(20:4(6E,8Z,11Z,14Z)-OH(5S)/i-18:0); PA(20:4(6E,8Z,11Z,14Z)-OH(5S)/i-19:0); PA(20:4(6E,8Z,11Z,14Z)-OH(5S)/i-20:0); PA(20:4(6E,8Z,11Z,14Z)-OH(5S)/i-21:0); PA(20:4(6E,8Z,11Z,14Z)-OH(5S)/i-22:0); PA(20:4(6E,8Z,11Z,14Z)-OH(5S)/i-24:0); PA(20:4(6E,8Z,11Z,14Z)-OH(5S)/P-16:0); PA(20:4(6Z,8E,10E,14Z)-2OH(5S,12R)/10:0); PA(20:4(6Z,8E,10E,14Z)-2OH(5S,12R)/12:0); PA(20:4(6Z,8E,10E,14Z)-2OH(5S,12R)/13:0); PA(20:4(6Z,8E,10E,14Z)-2OH(5S,12R)/14:0); PA(20:4(6Z,8E,10E,14Z)-2OH(5S,12R)/14:1(9Z)); PA(20:4(6Z,8E,10E,14Z)-2OH(5S,12R)/15:0); PA(20:4(6Z,8E,10E,14Z)-2OH(5S,12R)/16:0); PA(20:4(6Z,8E,10E,14Z)-2OH(5S,12R)/16:1(9Z)); PA(20:4(6Z,8E,10E,14Z)-2OH(5S,12R)/17:0); PA(20:4(6Z,8E,10E,14Z)-2OH(5S,12R)/18:0); PA(20:4(6Z,8E,10E,14Z)-2OH(5S,12R)/18:1(11Z)); PA(20:4(6Z,8E,10E,14Z)-2OH(5S,12R)/18:1(9Z)); PA(20:4(6Z,8E,10E,14Z)-2OH(5S,12R)/18:2(9Z,11Z)); PA(20:4(6Z,8E,10E,14Z)-2OH(5S,12R)/18:2(9Z,12Z)); PA(20:4(6Z,8E,10E,14Z)-2OH(5S,12R)/18:3(6Z,9Z,12Z)); PA(20:4(6Z,8E,10E,14Z)-2OH(5S,12R)/18:3(9Z,12Z,15Z)); PA(20:4(6Z,8E,10E,14Z)-2OH(5S,12R)/18:4(6Z,9Z,12Z,15Z)); PA(20:4(6Z,8E,10E,14Z)-2OH(5S,12R)/19:0); PA(20:4(6Z,8E,10E,14Z)-2OH(5S,12R)/19:2(10Z,13Z)); PA(20:4(6Z,8E,10E,14Z)-2OH(5S,12R)/20:0); PA(20:4(6Z,8E,10E,14Z)-2OH(5S,12R)/20:1(11Z)); PA(20:4(6Z,8E,10E,14Z)-2OH(5S,12R)/20:2(11Z,14Z)); PA(20:4(6Z,8E,10E,14Z)-2OH(5S,12R)/20:3(5Z,8Z,11Z)); PA(20:4(6Z,8E,10E,14Z)-2OH(5S,12R)/20:3(8Z,11Z,14Z)); PA(20:4(6Z,8E,10E,14Z)-2OH(5S,12R)/20:4(5Z,8Z,11Z,14Z)); PA(20:4(6Z,8E,10E,14Z)-2OH(5S,12R)/20:4(8Z,11Z,14Z,17Z)); PA(20:4(6Z,8E,10E,14Z)-2OH(5S,12R)/20:5(5Z,8Z,11Z,14Z,17Z)); PA(20:4(6Z,8E,10E,14Z)-2OH(5S,12R)/21:0); PA(20:4(6Z,8E,10E,14Z)-2OH(5S,12R)/22:0); PA(20:4(6Z,8E,10E,14Z)-2OH(5S,12R)/22:1(13Z)); PA(20:4(6Z,8E,10E,14Z)-2OH(5S,12R)/22:2(13Z,16Z)); PA(20:4(6Z,8E,10E,14Z)-2OH(5S,12R)/22:4(7Z,10Z,13Z,16Z)); PA(20:4(6Z,8E,10E,14Z)-2OH(5S,12R)/22:5(4Z,7Z,10Z,13Z,16Z)); PA(20:4(6Z,8E,10E,14Z)-2OH(5S,12R)/22:5(7Z,10Z,13Z,16Z,19Z)); PA(20:4(6Z,8E,10E,14Z)-2OH(5S,12R)/22:6(4Z,7Z,10Z,13Z,16Z,19Z)); PA(20:4(6Z,8E,10E,14Z)-2OH(5S,12R)/24:0); PA(20:4(6Z,8E,10E,14Z)-2OH(5S,12R)/24:1(15Z)); PA(20:4(6Z,8E,10E,14Z)-2OH(5S,12R)/2:0); PA(20:4(6Z,8E,10E,14Z)-2OH(5S,12R)/8:0); PA(20:4(6Z,8E,10E,14Z)-2OH(5S,12R)/a-13:0); PA(20:4(6Z,8E,10E,14Z)-2OH(5S,12R)/a-15:0); PA(20:4(6Z,8E,10E,14Z)-2OH(5S,12R)/a-17:0); PA(20:4(6Z,8E,10E,14Z)-2OH(5S,12R)/a-21:0); PA(20:4(6Z,8E,10E,14Z)-2OH(5S,12R)/a-25:0); PA(20:4(6Z,8E,10E,14Z)-2OH(5S,12R)/i-12:0); PA(20:4(6Z,8E,10E,14Z)-2OH(5S,12R)/i-13:0); PA(20:4(6Z,8E,10E,14Z)-2OH(5S,12R)/i-14:0); PA(20:4(6Z,8E,10E,14Z)-2OH(5S,12R)/i-15:0); PA(20:4(6Z,8E,10E,14Z)-2OH(5S,12R)/i-16:0); PA(20:4(6Z,8E,10E,14Z)-2OH(5S,12R)/i-17:0); PA(20:4(6Z,8E,10E,14Z)-2OH(5S,12R)/i-18:0); PA(20:4(6Z,8E,10E,14Z)-2OH(5S,12R)/i-19:0); PA(20:4(6Z,8E,10E,14Z)-2OH(5S,12R)/i-20:0); PA(20:4(6Z,8E,10E,14Z)-2OH(5S,12R)/i-21:0); PA(20:4(6Z,8E,10E,14Z)-2OH(5S,12R)/i-22:0); PA(20:4(6Z,8E,10E,14Z)-2OH(5S,12R)/i-24:0); PA(20:4(6Z,8E,10E,14Z)-2OH(5S,12R)/P-16:0); PA(20:4(7E,9E,11Z,13E)-3OH(5S,6R,15S)/10:0); PA(20:4(7E,9E,11Z,13E)-3OH(5S,6R,15S)/12:0); PA(20:4(7E,9E,11Z,13E)-3OH(5S,6R,15S)/13:0); PA(20:4(7E,9E,11Z,13E)-3OH(5S,6R,15S)/14:0); PA(20:4(7E,9E,11Z,13E)-3OH(5S,6R,15S)/14:1(9Z)); PA(20:4(7E,9E,11Z,13E)-3OH(5S,6R,15S)/15:0); PA(20:4(7E,9E,11Z,13E)-3OH(5S,6R,15S)/16:0); PA(20:4(7E,9E,11Z,13E)-3OH(5S,6R,15S)/16:1(9Z)); PA(20:4(7E,9E,11Z,13E)-3OH(5S,6R,15S)/17:0); PA(20:4(7E,9E,11Z,13E)-3OH(5S,6R,15S)/18:0); PA(20:4(7E,9E,11Z,13E)-3OH(5S,6R,15S)/18:1(11Z)); PA(20:4(7E,9E,11Z,13E)-3OH(5S,6R,15S)/18:1(9Z)); PA(20:4(7E,9E,11Z,13E)-3OH(5S,6R,15S)/18:2(9Z,11Z)); PA(20:4(7E,9E,11Z,13E)-3OH(5S,6R,15S)/18:2(9Z,12Z)); PA(20:4(7E,9E,11Z,13E)-3OH(5S,6R,15S)/18:3(6Z,9Z,12Z)); PA(20:4(7E,9E,11Z,13E)-3OH(5S,6R,15S)/18:3(9Z,12Z,15Z)); PA(20:4(7E,9E,11Z,13E)-3OH(5S,6R,15S)/18:4(6Z,9Z,12Z,15Z)); PA(20:4(7E,9E,11Z,13E)-3OH(5S,6R,15S)/19:0); PA(20:4(7E,9E,11Z,13E)-3OH(5S,6R,15S)/19:2(10Z,13Z)); PA(20:4(7E,9E,11Z,13E)-3OH(5S,6R,15S)/20:0); PA(20:4(7E,9E,11Z,13E)-3OH(5S,6R,15S)/20:1(11Z)); PA(20:4(7E,9E,11Z,13E)-3OH(5S,6R,15S)/20:2(11Z,14Z)); PA(20:4(7E,9E,11Z,13E)-3OH(5S,6R,15S)/20:3(5Z,8Z,11Z)); PA(20:4(7E,9E,11Z,13E)-3OH(5S,6R,15S)/20:3(8Z,11Z,14Z)); PA(20:4(7E,9E,11Z,13E)-3OH(5S,6R,15S)/20:4(5Z,8Z,11Z,14Z)); PA(20:4(7E,9E,11Z,13E)-3OH(5S,6R,15S)/20:4(8Z,11Z,14Z,17Z)); PA(20:4(7E,9E,11Z,13E)-3OH(5S,6R,15S)/20:5(5Z,8Z,11Z,14Z,17Z)); PA(20:4(7E,9E,11Z,13E)-3OH(5S,6R,15S)/21:0); PA(20:4(7E,9E,11Z,13E)-3OH(5S,6R,15S)/22:0); PA(20:4(7E,9E,11Z,13E)-3OH(5S,6R,15S)/22:1(13Z)); PA(20:4(7E,9E,11Z,13E)-3OH(5S,6R,15S)/22:2(13Z,16Z)); PA(20:4(7E,9E,11Z,13E)-3OH(5S,6R,15S)/22:4(7Z,10Z,13Z,16Z)); PA(20:4(7E,9E,11Z,13E)-3OH(5S,6R,15S)/22:5(4Z,7Z,10Z,13Z,16Z)); PA(20:4(7E,9E,11Z,13E)-3OH(5S,6R,15S)/22:5(7Z,10Z,13Z,16Z,19Z)); PA(20:4(7E,9E,11Z,13E)-3OH(5S,6R,15S)/22:6(4Z,7Z,10Z,13Z,16Z,19Z)); PA(20:4(7E,9E,11Z,13E)-3OH(5S,6R,15S)/24:0); PA(20:4(7E,9E,11Z,13E)-3OH(5S,6R,15S)/24:1(15Z)); PA(20:4(7E,9E,11Z,13E)-3OH(5S,6R,15S)/2:0); PA(20:4(7E,9E,11Z,13E)-3OH(5S,6R,15S)/8:0); PA(20:4(7E,9E,11Z,13E)-3OH(5S,6R,15S)/a-13:0); PA(20:4(7E,9E,11Z,13E)-3OH(5S,6R,15S)/a-15:0); PA(20:4(7E,9E,11Z,13E)-3OH(5S,6R,15S)/a-17:0); PA(20:4(7E,9E,11Z,13E)-3OH(5S,6R,15S)/a-21:0); PA(20:4(7E,9E,11Z,13E)-3OH(5S,6R,15S)/a-25:0); PA(20:4(7E,9E,11Z,13E)-3OH(5S,6R,15S)/i-12:0); PA(20:4(7E,9E,11Z,13E)-3OH(5S,6R,15S)/i-13:0); PA(20:4(7E,9E,11Z,13E)-3OH(5S,6R,15S)/i-14:0); PA(20:4(7E,9E,11Z,13E)-3OH(5S,6R,15S)/i-15:0); PA(20:4(7E,9E,11Z,13E)-3OH(5S,6R,15S)/i-16:0); PA(20:4(7E,9E,11Z,13E)-3OH(5S,6R,15S)/i-17:0); PA(20:4(7E,9E,11Z,13E)-3OH(5S,6R,15S)/i-18:0); PA(20:4(7E,9E,11Z,13E)-3OH(5S,6R,15S)/i-19:0); PA(20:4(7E,9E,11Z,13E)-3OH(5S,6R,15S)/i-20:0); PA(20:4(7E,9E,11Z,13E)-3OH(5S,6R,15S)/i-21:0); PA(20:4(7E,9E,11Z,13E)-3OH(5S,6R,15S)/i-22:0); PA(20:4(7E,9E,11Z,13E)-3OH(5S,6R,15S)/i-24:0); PA(20:4(7E,9E,11Z,13E)-3OH(5S,6R,15S)/P-16:0); PA(20:4(8Z,11Z,14Z,17Z)-2OH(5S,6R)/10:0); PA(20:4(8Z,11Z,14Z,17Z)-2OH(5S,6R)/12:0); PA(20:4(8Z,11Z,14Z,17Z)-2OH(5S,6R)/13:0); PA(20:4(8Z,11Z,14Z,17Z)-2OH(5S,6R)/14:0); PA(20:4(8Z,11Z,14Z,17Z)-2OH(5S,6R)/14:1(9Z)); PA(20:4(8Z,11Z,14Z,17Z)-2OH(5S,6R)/15:0); PA(20:4(8Z,11Z,14Z,17Z)-2OH(5S,6R)/16:0); PA(20:4(8Z,11Z,14Z,17Z)-2OH(5S,6R)/16:1(9Z)); PA(20:4(8Z,11Z,14Z,17Z)-2OH(5S,6R)/17:0); PA(20:4(8Z,11Z,14Z,17Z)-2OH(5S,6R)/18:0); PA(20:4(8Z,11Z,14Z,17Z)-2OH(5S,6R)/18:1(11Z)); PA(20:4(8Z,11Z,14Z,17Z)-2OH(5S,6R)/18:1(9Z)); PA(20:4(8Z,11Z,14Z,17Z)-2OH(5S,6R)/18:2(9Z,11Z)); PA(20:4(8Z,11Z,14Z,17Z)-2OH(5S,6R)/18:2(9Z,12Z)); PA(20:4(8Z,11Z,14Z,17Z)-2OH(5S,6R)/18:3(6Z,9Z,12Z)); PA(20:4(8Z,11Z,14Z,17Z)-2OH(5S,6R)/18:3(9Z,12Z,15Z)); PA(20:4(8Z,11Z,14Z,17Z)-2OH(5S,6R)/18:4(6Z,9Z,12Z,15Z)); PA(20:4(8Z,11Z,14Z,17Z)-2OH(5S,6R)/19:0); PA(20:4(8Z,11Z,14Z,17Z)-2OH(5S,6R)/19:2(10Z,13Z)); PA(20:4(8Z,11Z,14Z,17Z)-2OH(5S,6R)/20:0); PA(20:4(8Z,11Z,14Z,17Z)-2OH(5S,6R)/20:1(11Z)); PA(20:4(8Z,11Z,14Z,17Z)-2OH(5S,6R)/20:2(11Z,14Z)); PA(20:4(8Z,11Z,14Z,17Z)-2OH(5S,6R)/20:3(5Z,8Z,11Z)); PA(20:4(8Z,11Z,14Z,17Z)-2OH(5S,6R)/20:3(8Z,11Z,14Z)); PA(20:4(8Z,11Z,14Z,17Z)-2OH(5S,6R)/20:4(5Z,8Z,11Z,14Z)); PA(20:4(8Z,11Z,14Z,17Z)-2OH(5S,6R)/20:4(8Z,11Z,14Z,17Z)); PA(20:4(8Z,11Z,14Z,17Z)-2OH(5S,6R)/20:5(5Z,8Z,11Z,14Z,17Z)); PA(20:4(8Z,11Z,14Z,17Z)-2OH(5S,6R)/21:0); PA(20:4(8Z,11Z,14Z,17Z)-2OH(5S,6R)/22:0); PA(20:4(8Z,11Z,14Z,17Z)-2OH(5S,6R)/22:1(13Z))